SRR9206339.asm1 (Gibbons-Lab/2021_microbiome_course_data): Valine, leucine, and isoleucine metabolism
Organism: an organism or community that the file does not name
20 reactions and 15 genes.
The model file names no subsystems; reactions are grouped by the subsystem or pathway that their identifiers have in BiGG, VMH, KEGG or MetaCyc, so a group may be only a fragment of its pathway.

- (R)-2,3-Dihydroxy-3-methylbutanoate -> 3-Methyl-2-oxobutanoate + H2O in the cytosol. Dihydroxy-acid dehydratase (2,3-dihydroxy-3-methylbutanoate) (EC 4.2.1.9), encoded by k141_27_31. Rhea 24809, 24810; KEGG R04441; MetaNetX MNXR97358.
- 3-Methyl-2-oxobutanoate + Acetyl-CoA + H2O -> 3-Carboxy-3-hydroxy-4-methylpentanoate + CoA + H+ in the cytosol. 2-isopropylmalate synthase (EC 2.3.3.13), encoded by k141_27_24 or k141_27_27. Rhea 21524, 21525; KEGG R01213; MetaNetX MNXR100879.
- 2-Isopropylmaleate + H2O <-> 3-Carboxy-3-hydroxy-4-methylpentanoate in the cytosol. 2-isopropylmalate hydratase (EC 4.2.1.33), encoded by k141_27_25 or k141_27_26 or (k141_27_25 and k141_27_26). Rhea 16293, 16294; KEGG R03968; MetaNetX MNXR100826.
- 2-Oxoglutarate + L-Valine <-> 3-Methyl-2-oxobutanoate + L-Glutamate in the cytosol. Valine transaminase (EC 2.6.1.42, 2.6.1.6), encoded by k141_31_52 or k141_34_102. Rhea 24813, 24814; KEGG R01214; MetaNetX MNXR96230.
- 3-Methyl-2-oxobutanoate + L-Alanine <-> Pyruvate + L-Valine in the cytosol. Valine-pyruvate aminotransferase (EC 2.6.1.66), encoded by k141_2_124. Rhea 22912, 22913; KEGG R01215; MetaNetX MNXR105217.
- 2-Oxobutanoate + H+ + Pyruvate -> (S)-2-Aceto-2-hydroxybutanoate + CO2 in the cytosol. 2-aceto-2-hydroxybutanoate synthase (EC 2.2.1.6), encoded by k141_27_32. Rhea 27654, 27655; KEGG R08648; MetaNetX MNXR95260.
- (S)-2-Aceto-2-hydroxybutanoate + H+ + NADPH <-> (R)-2,3-Dihydroxy-3-methylpentanoate + NADP+ in the cytosol. Ketol-acid reductoisomerase (2-Acetolactate) (EC 1.1.1.86), encoded by k141_27_34. Rhea 13493, 13494; MetaNetX MNXR100902.
- (R)-2,3-Dihydroxy-3-methylpentanoate -> (S)-3-Methyl-2-oxopentanoate + H2O in the cytosol. Dihydroxy-acid dehydratase (2,3-dihydroxy-3-methylpentanoate) (EC 4.2.1.9), encoded by k141_27_31. Rhea 27694, 27695; KEGG R05070; MetaNetX MNXR97359.
- 2-Oxoglutarate + L-Isoleucine <-> (S)-3-Methyl-2-oxopentanoate + L-Glutamate in the cytosol. Isoleucine transaminase (EC 2.6.1.42), encoded by k141_31_52. Rhea 24801, 24802; KEGG R02199; MetaNetX MNXR96228.
- 2-Oxoglutarate + L-Leucine <-> 4-Methyl-2-oxopentanoate + L-Glutamate in the cytosol. Leucine transaminase (EC 2.6.1.42, 2.6.1.6, 2.6.1.67), encoded by k141_31_52. Rhea 18321, 18322; KEGG R01090; MetaNetX MNXR96229.
- H+ + 2 Pyruvate -> (S)-2-Acetolactate + CO2 in the cytosol. Acetolactate synthase (EC 2.2.1.6), encoded by k141_27_32. Rhea 25249, 25250; KEGG R00226; MetaNetX MNXR95271.
- (R)-2,3-Dihydroxy-3-methylbutanoate + NADP+ <-> (S)-2-Acetolactate + H+ + NADPH in the cytosol. Ketol-acid reductoisomerase (2,3-dihydroxy-3-methylbutanoate) (EC 1.1.1.383, 1.1.1.86), encoded by k141_27_34. Rhea 22068, 22069; KEGG R04439; MetaNetX MNXR97523.
- 2 methylbutyraldehyde + NADH <-> H+ + Isobutanol + NAD+ in the cytosol. IBHH, encoded by k141_2_54 or k141_43_27.
- 3-Carboxy-2-hydroxy-4-methylpentanoate + NAD+ -> 3-Carboxy-4-methyl-2-oxopentanoate + H+ + NADH in the cytosol. 3-isopropylmalate dehydrogenase (EC 1.1.1.85), encoded by k141_27_28. Rhea 10892, 10893; KEGG R04426; MetaNetX MNXR100878.
- 3-Carboxy-4-methyl-2-oxopentanoate + H+ -> 4-Methyl-2-oxopentanoate + CO2 in the cytosol. 2-Oxo-4-methyl-3-carboxypentanoate decarboxylation (EC 1.1.1.85), encoded by k141_27_28 or k141_31_52 (can also be spontaneous). Rhea 25078, 25079; KEGG R01652; MetaNetX MNXR102180.
- 3-Carboxy-2-hydroxy-4-methylpentanoate <-> 2-Isopropylmaleate + H2O in the cytosol. 3-isopropylmalate dehydratase (EC 4.2.1.33), encoded by k141_27_25 or k141_27_26 or (k141_27_25 and k141_27_26). Rhea 10676, 10677; KEGG R04001; MetaNetX MNXR100827.
- FAD + 2-methylbutanoyl-CoA -> Trans-2-Methylbut-2-enoyl-CoA + FADH2 + 4 H+ in the cytosol. MB2CFO, encoded by k141_74_121.
- 2-Methyl-3-oxopropanoate + CoA + NAD+ -> CO2 + NADH + Propanoyl-CoA in the cytosol. Methylmalonate semialdehyde dehydrogenase (EC 1.2.1.27), no gene assigned. KEGG R00922; MetaNetX MNXR101662.
- L-Threonine -> 2-Oxobutanoate + Ammonium in the cytosol. L-threonine deaminase (EC 4.3.1.19), encoded by k141_27_32 or k141_2_126. Rhea 22108, 22109; KEGG R00996; MetaNetX MNXR104714.
- 2-Oxobutanoate + Hydroxy ethyl Thiamin diphosphate -> (S)-2-Aceto-2-hydroxybutanoate + Thiamine diphosphate in the cytosol. Isoleucine biosynthesi step i, encoded by k141_27_32. MetaNetX MNXR105294.

Genes: k141_27_32, k141_27_31, k141_2_54, k141_43_27, k141_31_52, k141_27_28, k141_27_25, k141_27_26, k141_27_24, k141_27_27, k141_27_34, k141_74_121, k141_2_126, k141_34_102, k141_2_124